AGORA2 Campylobacter jejuni subsp jejuni ICDCCJ07001: Glutathione metabolism
Organism: Campylobacter jejuni subsp jejuni ICDCCJ07001
6 reactions and 3 genes.

- L-3-Cyanoalanine + L-glutamate + H+ <=> gamma-Glutamyl-beta-cyanoalanine + H2O in the cytosol. (5-Glutamyl)-peptide:amino-acid 5-glutamyltransferase (EC 2.3.2.2), encoded by ICDCCJ07001_RS00190.
- L-3-Cyanoalanine + L-glutamate + 2 H+ => gamma-Glutamyl-3-aminopropiononitrile + CO2 + H2O in the cytosol. (5-Glutamyl)-peptide:amino-acid 5-glutamyltransferase (EC 2.3.2.2), encoded by ICDCCJ07001_RS00190.
- L-cysteinylglycine + H2O => L-cysteine + Glycine in the cytosol. Alanyl Aminopeptidase (Cys-Gly) (EC 3.4.11.1, 3.4.11.2, 3.4.11.23, 3.4.13.-, 3.4.13.18), encoded by ICDCCJ07001_RS08260 or ICDCCJ07001_RS05015.
- ATP + L-cysteine + L-glutamate => ADP + gamma-L-Glutamyl-L-cysteine + H+ + phosphate in the cytosol. Gamma-Glutamylcysteine Synthetase (EC 6.3.2.2), no gene assigned.
- ATP + gamma-L-Glutamyl-L-cysteine + Glycine => ADP + Reduced glutathione + H+ + phosphate in the cytosol. Glutathione Synthetase (EC 6.3.2.3), no gene assigned.
- L-cysteinylglycine + L-glutamate => Reduced glutathione + H2O in the cytosol. Gamma-glutamyltransferase (EC 2.3.2.2), encoded by ICDCCJ07001_RS00190.